Pathway: Biosynthesis of secondary metabolites - Metabacillus endolithicus (part 1 of 3)
KEGG pathway menl01110
Organism: Metabacillus endolithicus (Prokaryotes > Bacteria > Bacilli > Metabacillus)
The steps and any description are KEGG's general ones. This genome's genes are matched to them by orthology.
Class: Pathway map

Valine/isoleucine biosynthesis, pyruvate => valine / 2-oxobutanoate => isoleucine (module M00019, complete in this genome):
1. Pyruvate <=> (S)-2-Acetolactate. (S)-2-Acetolactate + CO2 <=> 2 Pyruvate (R00226, EC 2.2.1.6). Catalysed by acetolactate synthase I/II/III large subunit: ilvB (MVE64_06640), MVE64_21590; acetolactate synthase I/III small subunit: ilvN (MVE64_06635).
2. (S)-2-Acetolactate <=> 3-Hydroxy-3-methyl-2-oxobutanoic acid (R05071, EC 1.1.1.86). Catalysed by ketol-acid reductoisomerase: ilvC (MVE64_06630).
3. 3-Hydroxy-3-methyl-2-oxobutanoic acid <=> (R)-2,3-Dihydroxy-3-methylbutanoate. (R)-2,3-Dihydroxy-3-methylbutanoate + NADP+ <=> 3-Hydroxy-3-methyl-2-oxobutanoic acid + NADPH + H+ (R04440, EC 1.1.1.86). Catalysed by ketol-acid reductoisomerase: ilvC.
- Alternative to steps 2-3: (S)-2-Acetolactate => (R)-2,3-Dihydroxy-3-methylbutanoate. (R)-2,3-Dihydroxy-3-methylbutanoate + NADP+ <=> (S)-2-Acetolactate + NADPH + H+ (R04439, EC 1.1.1.86). Catalysed by ketol-acid reductoisomerase: ilvC.
4. (R)-2,3-Dihydroxy-3-methylbutanoate <=> 3-Methyl-2-oxobutanoic acid. (R)-2,3-Dihydroxy-3-methylbutanoate <=> 3-Methyl-2-oxobutanoic acid + H2O (R04441, EC 4.2.1.9). Catalysed by dihydroxy-acid dehydratase: ilvD (MVE64_03645), ilvD (MVE64_24790).
5. 3-Methyl-2-oxobutanoic acid <=> L-Valine. L-Valine + 2-Oxoglutarate <=> 3-Methyl-2-oxobutanoic acid + L-Glutamate (R01214, EC 2.6.1.42). Catalysed by branched-chain amino acid aminotransferase: MVE64_02965, ilvE (MVE64_06645).
6. New starting compound: 2-Oxobutanoate <=> (S)-2-Aceto-2-hydroxybutanoate. Pyruvate + 2-Oxobutanoate <=> (S)-2-Aceto-2-hydroxybutanoate + CO2 (R08648, EC 2.2.1.6). Catalysed by acetolactate synthase I/II/III large subunit: ilvB, MVE64_21590; acetolactate synthase I/III small subunit: ilvN.
7. (S)-2-Aceto-2-hydroxybutanoate <=> (R)-3-Hydroxy-3-methyl-2-oxopentanoate (R05069, EC 1.1.1.86). Catalysed by ketol-acid reductoisomerase: ilvC.
8. (R)-3-Hydroxy-3-methyl-2-oxopentanoate <=> (R)-2,3-Dihydroxy-3-methylpentanoate. (R)-2,3-Dihydroxy-3-methylpentanoate + NADP+ <=> (R)-3-Hydroxy-3-methyl-2-oxopentanoate + NADPH + H+ (R05068, EC 1.1.1.86). Catalysed by ketol-acid reductoisomerase: ilvC.
9. (R)-2,3-Dihydroxy-3-methylpentanoate <=> (S)-3-Methyl-2-oxopentanoic acid. (R)-2,3-Dihydroxy-3-methylpentanoate <=> (S)-3-Methyl-2-oxopentanoic acid + H2O (R05070, EC 4.2.1.9). Catalysed by dihydroxy-acid dehydratase: ilvD.
10. (S)-3-Methyl-2-oxopentanoic acid <=> L-Isoleucine. L-Isoleucine + 2-Oxoglutarate <=> (S)-3-Methyl-2-oxopentanoic acid + L-Glutamate (R02199, EC 2.6.1.42). Catalysed by branched-chain amino acid aminotransferase: MVE64_02965, ilvE.

Menaquinone biosynthesis, chorismate (+ polyprenyl-PP) => menaquinol (module M00116, complete in this genome):
1. Chorismate <=> Isochorismate (R01717, EC 5.4.4.2). Catalysed by menaquinone-specific isochorismate synthase: MVE64_07805.
2. Isochorismate <=> 2-Succinyl-5-enolpyruvyl-6-hydroxy-3-cyclohexene-1-carboxylate. Isochorismate + 2-Oxoglutarate <=> 2-Succinyl-5-enolpyruvyl-6-hydroxy-3-cyclohexene-1-carboxylate + CO2 (R08165, EC 2.2.1.9). Catalysed by 2-succinyl-5-enolpyruvyl-6-hydroxy-3-cyclohexene-1-carboxylate synthase: menD (MVE64_07800).
3. 2-Succinyl-5-enolpyruvyl-6-hydroxy-3-cyclohexene-1-carboxylate <=> (1R,6R)-6-Hydroxy-2-succinylcyclohexa-2,4-diene-1-carboxylate. 2-Succinyl-5-enolpyruvyl-6-hydroxy-3-cyclohexene-1-carboxylate <=> (1R,6R)-6-Hydroxy-2-succinylcyclohexa-2,4-diene-1-carboxylate + Pyruvate (R08166, EC 4.2.99.20). Catalysed by 2-succinyl-6-hydroxy-2,4-cyclohexadiene-1-carboxylate synthase: menH (MVE64_07795).
4. (1R,6R)-6-Hydroxy-2-succinylcyclohexa-2,4-diene-1-carboxylate <=> 2-Succinylbenzoate. 2-Succinylbenzoate + H2O <=> (1R,6R)-6-Hydroxy-2-succinylcyclohexa-2,4-diene-1-carboxylate (R04031, EC 4.2.1.113). Catalysed by o-succinylbenzoate synthase: menC (MVE64_07780).
5. 2-Succinylbenzoate <=> 2-Succinylbenzoyl-CoA. ATP + 2-Succinylbenzoate + CoA <=> AMP + Diphosphate + 2-Succinylbenzoyl-CoA (R04030, EC 6.2.1.26). Catalysed by o-succinylbenzoate---CoA ligase: MVE64_07785.
6. 2-Succinylbenzoyl-CoA <=> 1,4-Dihydroxy-2-naphthoyl-CoA. 2-Succinylbenzoyl-CoA <=> 1,4-Dihydroxy-2-naphthoyl-CoA + H2O (R07263, EC 4.1.3.36). Catalysed by naphthoate synthase: menB (MVE64_07790).
7. 1,4-Dihydroxy-2-naphthoyl-CoA <=> 1,4-Dihydroxy-2-naphthoate. 1,4-Dihydroxy-2-naphthoyl-CoA + H2O <=> 1,4-Dihydroxy-2-naphthoate + CoA (R07262, EC 3.1.2.28). Catalysed by 1,4-dihydroxy-2-naphthoyl-CoA hydrolase: MVE64_08555.
8. 1,4-Dihydroxy-2-naphthoate + all-trans-Polyprenyl diphosphate <=> Demethylmenaquinol. all-trans-Polyprenyl diphosphate + 1,4-Dihydroxy-2-naphthoate <=> Demethylmenaquinol + Diphosphate + CO2 (R10757, EC 2.5.1.74). Catalysed by 1,4-dihydroxy-2-naphthoate polyprenyltransferase: MVE64_07810.
9. Demethylmenaquinol <=> Menaquinol. Demethylmenaquinol + S-Adenosyl-L-methionine <=> Menaquinol + S-Adenosyl-L-homocysteine (R09736, EC 2.1.1.163). Catalysed by demethylmenaquinone methyltransferase / 2-methoxy-6-polyprenyl-1,4-benzoquinol methylase: MVE64_04175.

Siroheme biosynthesis, glutamyl-tRNA => siroheme (module M00846, complete in this genome):
1. L-Glutamyl-tRNA(Glu) <=> (S)-4-Amino-5-oxopentanoate. L-Glutamyl-tRNA(Glu) + NADPH + H+ <=> (S)-4-Amino-5-oxopentanoate + tRNA(Glu) + NADP+ (R04109, EC 1.2.1.70). Catalysed by glutamyl-tRNA reductase: hemA (MVE64_06570).
2. (S)-4-Amino-5-oxopentanoate <=> 5-Aminolevulinate. 5-Aminolevulinate <=> (S)-4-Amino-5-oxopentanoate (R02272, EC 5.4.3.8). Catalysed by glutamate-1-semialdehyde 2,1-aminomutase: hemL (MVE64_06545), MVE64_16470.
3. 5-Aminolevulinate <=> Porphobilinogen. 2 5-Aminolevulinate <=> Porphobilinogen + 2 H2O (R00036, EC 4.2.1.24). Catalysed by porphobilinogen synthase: hemB (MVE64_06550).
4. Porphobilinogen <=> Hydroxymethylbilane. 4 Porphobilinogen + H2O <=> Hydroxymethylbilane + 4 Ammonia (R00084, EC 2.5.1.61). Catalysed by hydroxymethylbilane synthase: hemC (MVE64_06560).
5. Hydroxymethylbilane <=> Uroporphyrinogen III. Hydroxymethylbilane <=> Uroporphyrinogen III + H2O (R03165, EC 4.2.1.75). Catalysed by uroporphyrinogen-III synthase: MVE64_06555, MVE64_12765; uroporphyrinogen III methyltransferase / synthase: cobA (MVE64_12710).
6. Uroporphyrinogen III <=> Precorrin 2. 2 S-Adenosyl-L-methionine + Uroporphyrinogen III <=> 2 S-Adenosyl-L-homocysteine + Precorrin 2 (R03194, EC 2.1.1.107). Catalysed by uroporphyrin-III C-methyltransferase: cobA (MVE64_23260), cobA (MVE64_25325); uroporphyrinogen III methyltransferase / synthase: cobA.
7. Precorrin 2 <=> Sirohydrochlorin. Precorrin 2 + NAD+ <=> Sirohydrochlorin + NADH + H+ (R03947, EC 1.3.1.76). Catalysed by precorrin-2 dehydrogenase: MVE64_23270.
8. Sirohydrochlorin <=> Siroheme. Siroheme + 2 H+ <=> Fe2+ + Sirohydrochlorin (R02864, EC 4.99.1.4). Catalysed by sirohydrochlorin ferrochelatase: MVE64_23265.

Leucine biosynthesis, 2-oxoisovalerate => 2-oxoisocaproate (module M00432, complete in this genome):
1. 3-Methyl-2-oxobutanoic acid + Acetyl-CoA <=> alpha-Isopropylmalate. alpha-Isopropylmalate + CoA <=> Acetyl-CoA + 3-Methyl-2-oxobutanoic acid + H2O (R01213, EC 2.3.3.13). Catalysed by 2-isopropylmalate synthase: MVE64_06625.
2. alpha-Isopropylmalate <=> (2R,3S)-3-Isopropylmalate. alpha-Isopropylmalate <=> 2-Isopropylmaleate + H2O (R03968, EC 4.2.1.33). Catalysed by 3-isopropylmalate/(R)-2-methylmalate dehydratase large subunit: leuC (MVE64_06615); 3-isopropylmalate/(R)-2-methylmalate dehydratase small subunit: leuD (MVE64_06610). Then: (2R,3S)-3-Isopropylmalate <=> 2-Isopropylmaleate + H2O (R04001, EC 4.2.1.33). Catalysed by 3-isopropylmalate/(R)-2-methylmalate dehydratase large subunit: leuC; 3-isopropylmalate/(R)-2-methylmalate dehydratase small subunit: leuD.
3. (2R,3S)-3-Isopropylmalate => 4-Methyl-2-oxopentanoate. (2R,3S)-3-Isopropylmalate + NAD+ <=> (2S)-2-Isopropyl-3-oxosuccinate + NADH + H+ (R04426, EC 1.1.1.85). Catalysed by 3-isopropylmalate dehydrogenase: leuB (MVE64_06620), MVE64_18785. Then: 4-Methyl-2-oxopentanoate + CO2 <=> (2S)-2-Isopropyl-3-oxosuccinate (R01652). Non-enzymatic.

C10-C20 isoprenoid biosynthesis, bacteria (module M00364, complete in this genome):
1. Dimethylallyl diphosphate + Isopentenyl diphosphate <=> Geranyl diphosphate. Dimethylallyl diphosphate + Isopentenyl diphosphate <=> Diphosphate + Geranyl diphosphate (R01658, EC 2.5.1.1). Catalysed by geranylgeranyl diphosphate synthase, type II: MVE64_04945.
2. Geranyl diphosphate + Isopentenyl diphosphate <=> trans,trans-Farnesyl diphosphate. Geranyl diphosphate + Isopentenyl diphosphate <=> Diphosphate + trans,trans-Farnesyl diphosphate (R02003, EC 2.5.1.10). Catalysed by geranylgeranyl diphosphate synthase, type II: MVE64_04945.
3. trans,trans-Farnesyl diphosphate + Isopentenyl diphosphate <=> Geranylgeranyl diphosphate. trans,trans-Farnesyl diphosphate + Isopentenyl diphosphate <=> Diphosphate + Geranylgeranyl diphosphate (R02061, EC 2.5.1.29). Catalysed by geranylgeranyl diphosphate synthase, type II: MVE64_04945.

Cysteine biosynthesis, serine => cysteine (module M00021, complete in this genome):
1. L-Serine <=> O-Acetyl-L-serine. L-Serine + Acetyl-CoA <=> O-Acetyl-L-serine + CoA (R00586, EC 2.3.1.30). Catalysed by serine O-acetyltransferase: cysE (MVE64_14090).
2. O-Acetyl-L-serine + Hydrogen sulfide <=> L-Cysteine. O-Acetyl-L-serine + Hydrogen sulfide <=> L-Cysteine + Acetate (R00897, EC 2.5.1.47). Catalysed by cysteine synthase: cysK (MVE64_13910), cysK (MVE64_25825), cysK (MVE64_26595).

Histidine biosynthesis, PRPP => histidine (module M00026, partly present):
1. 5-Phospho-alpha-D-ribose 1-diphosphate <=> 1-(5-Phospho-D-ribosyl)-ATP. 1-(5-Phospho-D-ribosyl)-ATP + Diphosphate <=> ATP + 5-Phospho-alpha-D-ribose 1-diphosphate (R01071, EC 2.4.2.17). Catalysed by ATP phosphoribosyltransferase: hisG (MVE64_09900); ATP phosphoribosyltransferase regulatory subunit: MVE64_09905.
2. 1-(5-Phospho-D-ribosyl)-ATP <=> Phosphoribosyl-AMP. 1-(5-Phospho-D-ribosyl)-ATP + H2O <=> Phosphoribosyl-AMP + Diphosphate (R04035, EC 3.6.1.31). Catalysed by phosphoribosyl-AMP cyclohydrolase / phosphoribosyl-ATP pyrophosphohydrolase: hisIE (MVE64_09870).
3. Phosphoribosyl-AMP <=> 5-(5-Phospho-D-ribosylaminoformimino)-1-(5-phosphoribosyl)-imidazole-4-carboxamide. Phosphoribosyl-AMP + H2O <=> 5-(5-Phospho-D-ribosylaminoformimino)-1-(5-phosphoribosyl)-imidazole-4-carboxamide (R04037, EC 3.5.4.19). Catalysed by phosphoribosyl-AMP cyclohydrolase / phosphoribosyl-ATP pyrophosphohydrolase: hisIE.
4. 5-(5-Phospho-D-ribosylaminoformimino)-1-(5-phosphoribosyl)-imidazole-4-carboxamide <=> N-(5'-Phospho-D-1'-ribulosylformimino)-5-amino-1-(5''-phospho-D-ribosyl)-4-imidazolecarboxamide (R04640, EC 5.3.1.16). Catalysed by phosphoribosylformimino-5-aminoimidazole carboxamide ribotide isomerase: hisA (MVE64_09880).
5. N-(5'-Phospho-D-1'-ribulosylformimino)-5-amino-1-(5''-phospho-D-ribosyl)-4-imidazolecarboxamide <=> D-erythro-1-(Imidazol-4-yl)glycerol 3-phosphate. N-(5'-Phospho-D-1'-ribulosylformimino)-5-amino-1-(5''-phospho-D-ribosyl)-4-imidazolecarboxamide + L-Glutamine <=> D-erythro-1-(Imidazol-4-yl)glycerol 3-phosphate + 1-(5'-Phosphoribosyl)-5-amino-4-imidazolecarboxamide + L-Glutamate (R04558, EC 4.3.2.10). Catalysed by imidazole glycerol-phosphate synthase subunit HisF: hisF (MVE64_09875).
6. D-erythro-1-(Imidazol-4-yl)glycerol 3-phosphate <=> 3-(Imidazol-4-yl)-2-oxopropyl phosphate. D-erythro-1-(Imidazol-4-yl)glycerol 3-phosphate <=> 3-(Imidazol-4-yl)-2-oxopropyl phosphate + H2O (R03457, EC 4.2.1.19). Catalysed by imidazoleglycerol-phosphate dehydratase: hisB (MVE64_09890).
7. 3-(Imidazol-4-yl)-2-oxopropyl phosphate <=> L-Histidinol phosphate. L-Histidinol phosphate + 2-Oxoglutarate <=> 3-(Imidazol-4-yl)-2-oxopropyl phosphate + L-Glutamate (R03243, EC 2.6.1.9). Catalysed by histidinol-phosphate aminotransferase: hisC (MVE64_04110).
8. L-Histidinol phosphate <=> L-Histidinol. L-Histidinol phosphate + H2O <=> L-Histidinol + Orthophosphate (R03013, EC 3.1.3.15). Catalysed by histidinol-phosphatase (PHP family): hisJ (MVE64_07210), MVE64_11635.
9. L-Histidinol <=> L-Histidinal. L-Histidinol + NAD+ <=> L-Histidinal + NADH + H+ (R03012, EC 1.1.1.23). Catalysed by histidinol dehydrogenase: hisD (MVE64_09895).
10. L-Histidinal <=> L-Histidine. L-Histidinal + H2O + NAD+ <=> L-Histidine + NADH + H+ (R01163, EC 1.1.1.23). Catalysed by histidinol dehydrogenase: hisD.

Heme biosynthesis, plants and bacteria, glutamate => heme (module M00121, partly present):
1. L-Glutamate <=> L-Glutamyl-tRNA(Glu). Reaction R05578. No gene is listed for this step.
2. L-Glutamyl-tRNA(Glu) <=> (S)-4-Amino-5-oxopentanoate. Reaction R04109 (hemA), as in step 1 of module M00846.
3. (S)-4-Amino-5-oxopentanoate <=> 5-Aminolevulinate. Reaction R02272 (hemL, MVE64_16470), as in step 2 of module M00846.
4. 5-Aminolevulinate <=> Porphobilinogen. Reaction R00036 (hemB), as in step 3 of module M00846.
5. Porphobilinogen <=> Hydroxymethylbilane. Reaction R00084 (hemC), as in step 4 of module M00846.
6. Hydroxymethylbilane <=> Uroporphyrinogen III. Reaction R03165 (MVE64_06555, MVE64_12765, cobA), as in step 5 of module M00846.
7. Uroporphyrinogen III <=> Coproporphyrinogen III. Uroporphyrinogen III <=> Coproporphyrinogen III + 4 CO2 (R03197, EC 4.1.1.37). Catalysed by uroporphyrinogen decarboxylase: hemE (MVE64_17525).
8. Coproporphyrinogen III <=> Protoporphyrinogen IX. Coproporphyrinogen III + 2 S-Adenosyl-L-methionine <=> Protoporphyrinogen IX + 2 CO2 + 2 L-Methionine + 2 5'-Deoxyadenosine (R06895, EC 1.3.98.3). Catalysed by oxygen-independent coproporphyrinogen III oxidase: hemW (MVE64_05930), MVE64_17350.
9. Protoporphyrinogen IX <=> Protoporphyrin. Protoporphyrinogen IX + 3 Oxygen <=> Protoporphyrin + 3 Hydrogen peroxide (R03222, EC 1.3.3.4). Catalysed by protoporphyrinogen/coproporphyrinogen III oxidase: MVE64_08025.
10. Protoporphyrin <=> Heme. Protoporphyrin + Fe2+ <=> Heme + 2 H+ (R00310, EC 4.98.1.1). Catalysed by protoporphyrin/coproporphyrin ferrochelatase: hemH (MVE64_17530).

C5 isoprenoid biosynthesis, non-mevalonate pathway (module M00096, partly present):
1. D-Glyceraldehyde 3-phosphate + Pyruvate <=> 1-Deoxy-D-xylulose 5-phosphate. Pyruvate + D-Glyceraldehyde 3-phosphate <=> 1-Deoxy-D-xylulose 5-phosphate + CO2 (R05636, EC 2.2.1.7). Catalysed by 1-deoxy-D-xylulose-5-phosphate synthase: dxs (MVE64_04940).
2. 1-Deoxy-D-xylulose 5-phosphate <=> 2-C-Methyl-D-erythritol 4-phosphate. Reaction R05688. No gene is listed for this step.
3. 2-C-Methyl-D-erythritol 4-phosphate <=> 4-(Cytidine 5'-diphospho)-2-C-methyl-D-erythritol. 2-C-Methyl-D-erythritol 4-phosphate + CTP <=> 4-(Cytidine 5'-diphospho)-2-C-methyl-D-erythritol + Diphosphate (R05633, EC 2.7.7.60). Catalysed by 2-C-methyl-D-erythritol 4-phosphate cytidylyltransferase: ispD (MVE64_14075).
4. 4-(Cytidine 5'-diphospho)-2-C-methyl-D-erythritol <=> 2-Phospho-4-(cytidine 5'-diphospho)-2-C-methyl-D-erythritol. 4-(Cytidine 5'-diphospho)-2-C-methyl-D-erythritol + ATP <=> 2-Phospho-4-(cytidine 5'-diphospho)-2-C-methyl-D-erythritol + ADP (R05634, EC 2.7.1.148). Catalysed by 4-diphosphocytidyl-2-C-methyl-D-erythritol kinase: ispE (MVE64_13765).
5. 2-Phospho-4-(cytidine 5'-diphospho)-2-C-methyl-D-erythritol <=> 2-C-Methyl-D-erythritol 2,4-cyclodiphosphate. 2-Phospho-4-(cytidine 5'-diphospho)-2-C-methyl-D-erythritol <=> 2-C-Methyl-D-erythritol 2,4-cyclodiphosphate + CMP (R05637, EC 4.6.1.12). Catalysed by 2-C-methyl-D-erythritol 2,4-cyclodiphosphate synthase: ispF (MVE64_14080).
6. 2-C-Methyl-D-erythritol 2,4-cyclodiphosphate <=> 1-Hydroxy-2-methyl-2-butenyl 4-diphosphate. 2-C-Methyl-D-erythritol 2,4-cyclodiphosphate + 2 Reduced ferredoxin <=> 1-Hydroxy-2-methyl-2-butenyl 4-diphosphate + H2O + 2 Oxidized ferredoxin (R08689, EC 1.17.7.1). Catalysed by (E)-4-hydroxy-3-methylbut-2-enyl-diphosphate synthase: ispG (MVE64_05695). Alternatively: 1-Hydroxy-2-methyl-2-butenyl 4-diphosphate + H2O + Oxidized flavodoxin <=> 2-C-Methyl-D-erythritol 2,4-cyclodiphosphate + Reduced flavodoxin (R10859, EC 1.17.7.3). Catalysed by (E)-4-hydroxy-3-methylbut-2-enyl-diphosphate synthase: ispG.
7. 1-Hydroxy-2-methyl-2-butenyl 4-diphosphate <=> Isopentenyl diphosphate. 1-Hydroxy-2-methyl-2-butenyl 4-diphosphate + 2 Reduced ferredoxin + 2 H+ <=> Isopentenyl diphosphate + 2 Oxidized ferredoxin + H2O (R05884, EC 1.17.7.4). Catalysed by 4-hydroxy-3-methylbut-2-en-1-yl diphosphate reductase: MVE64_05755.
8. Isopentenyl diphosphate <=> Dimethylallyl diphosphate (R01123, EC 5.3.3.2). Catalysed by isopentenyl-diphosphate Delta-isomerase: fni (MVE64_04245).

Lysine biosynthesis, DAP aminotransferase pathway, aspartate => lysine (module M00527, partly present):
1. L-Aspartate <=> 4-Phospho-L-aspartate. ATP + L-Aspartate <=> ADP + 4-Phospho-L-aspartate (R00480, EC 2.7.2.4). Catalysed by aspartate kinase: MVE64_06770, dapG (MVE64_23865).
2. 4-Phospho-L-aspartate <=> L-Aspartate 4-semialdehyde. L-Aspartate 4-semialdehyde + Orthophosphate + NADP+ <=> 4-Phospho-L-aspartate + NADPH + H+ (R02291, EC 1.2.1.11). Catalysed by aspartate-semialdehyde dehydrogenase: asd (MVE64_23860).
3. L-Aspartate 4-semialdehyde <=> (2S,4S)-4-Hydroxy-2,3,4,5-tetrahydrodipicolinate. L-Aspartate 4-semialdehyde + Pyruvate <=> (2S,4S)-4-Hydroxy-2,3,4,5-tetrahydrodipicolinate + H2O (R10147, EC 4.3.3.7). Catalysed by 4-hydroxy-tetrahydrodipicolinate synthase: hpaI (MVE64_18465), dapA (MVE64_23870).
4. (2S,4S)-4-Hydroxy-2,3,4,5-tetrahydrodipicolinate <=> 2,3,4,5-Tetrahydrodipicolinate. 2,3,4,5-Tetrahydrodipicolinate + NAD+ + H2O <=> (2S,4S)-4-Hydroxy-2,3,4,5-tetrahydrodipicolinate + NADH + H+ (R04198, EC 1.17.1.8). Catalysed by 4-hydroxy-tetrahydrodipicolinate reductase: dapB (MVE64_04040). Alternatively: 2,3,4,5-Tetrahydrodipicolinate + NADP+ + H2O <=> (2S,4S)-4-Hydroxy-2,3,4,5-tetrahydrodipicolinate + NADPH + H+ (R04199, EC 1.17.1.8). Catalysed by 4-hydroxy-tetrahydrodipicolinate reductase: dapB.
5. 2,3,4,5-Tetrahydrodipicolinate <=> LL-2,6-Diaminoheptanedioate. Reaction R07613. No gene is listed for this step.
6. LL-2,6-Diaminoheptanedioate <=> meso-2,6-Diaminoheptanedioate (R02735, EC 5.1.1.7). Catalysed by diaminopimelate epimerase: dapF (MVE64_08735).
7. meso-2,6-Diaminoheptanedioate <=> L-Lysine. meso-2,6-Diaminoheptanedioate <=> L-Lysine + CO2 (R00451, EC 4.1.1.20). Catalysed by diaminopimelate decarboxylase: lysA (MVE64_04480).

Riboflavin biosynthesis, plants and bacteria, GTP => riboflavin/FMN/FAD (module M00125, partly present):
1. GTP <=> 2,5-Diamino-6-(5-phospho-D-ribosylamino)pyrimidin-4(3H)-one. GTP + 4 H2O <=> Formate + 2,5-Diamino-6-(5-phospho-D-ribosylamino)pyrimidin-4(3H)-one + 2 Orthophosphate (R00425, EC 3.5.4.25). Catalysed by GTP cyclohydrolase II: MVE64_14540; 3,4-dihydroxy 2-butanone 4-phosphate synthase / GTP cyclohydrolase II: MVE64_04460.
2. 2,5-Diamino-6-(5-phospho-D-ribosylamino)pyrimidin-4(3H)-one <=> 5-Amino-6-(5'-phosphoribosylamino)uracil. Reaction R03459. No gene is listed for this step.
3. 5-Amino-6-(5'-phosphoribosylamino)uracil <=> 5-Amino-6-(5'-phospho-D-ribitylamino)uracil. Reaction R03458. No gene is listed for this step.
4. 5-Amino-6-(5'-phospho-D-ribitylamino)uracil <=> 5-Amino-6-(1-D-ribitylamino)uracil. 5-Amino-6-(5'-phospho-D-ribitylamino)uracil + H2O <=> 5-Amino-6-(1-D-ribitylamino)uracil + Orthophosphate (R07280, EC 3.1.3.104). Catalysed by 5-amino-6-(5-phospho-D-ribitylamino)uracil phosphatase: MVE64_17925.
5. New starting compound: D-Ribulose 5-phosphate <=> L-3,4-Dihydroxybutan-2-one 4-phosphate. D-Ribulose 5-phosphate <=> L-3,4-Dihydroxybutan-2-one 4-phosphate + Formate (R07281, EC 4.1.99.12). Catalysed by 3,4-dihydroxy 2-butanone 4-phosphate synthase / GTP cyclohydrolase II: MVE64_04460.
6. 5-Amino-6-(1-D-ribitylamino)uracil + L-3,4-Dihydroxybutan-2-one 4-phosphate <=> 6,7-Dimethyl-8-(D-ribityl)lumazine. 5-Amino-6-(1-D-ribitylamino)uracil + L-3,4-Dihydroxybutan-2-one 4-phosphate <=> 6,7-Dimethyl-8-(D-ribityl)lumazine + 2 H2O + Orthophosphate (R04457, EC 2.5.1.78). Catalysed by 6,7-dimethyl-8-ribityllumazine synthase: ribE (MVE64_04455).
7. 6,7-Dimethyl-8-(D-ribityl)lumazine <=> Riboflavin. 2 6,7-Dimethyl-8-(D-ribityl)lumazine <=> Riboflavin + 5-Amino-6-(1-D-ribitylamino)uracil (R00066, EC 2.5.1.9). Catalysed by riboflavin synthase: ribE (MVE64_04465).
8. Riboflavin <=> FMN. ATP + Riboflavin <=> ADP + FMN (R00549, EC 2.7.1.26). Catalysed by riboflavin kinase / FMN adenylyltransferase: MVE64_18495, ribF (MVE64_23820).
9. FMN <=> FAD. ATP + FMN <=> Diphosphate + FAD (R00161, EC 2.7.7.2). Catalysed by riboflavin kinase / FMN adenylyltransferase: MVE64_18495, ribF.

Shikimate pathway, phosphoenolpyruvate + erythrose-4P => chorismate (module M00022, partly present):
1. Phosphoenolpyruvate + D-Erythrose 4-phosphate <=> 2-Dehydro-3-deoxy-D-arabino-heptonate 7-phosphate. Phosphoenolpyruvate + D-Erythrose 4-phosphate + H2O <=> 2-Dehydro-3-deoxy-D-arabino-heptonate 7-phosphate + Orthophosphate (R01826, EC 2.5.1.54). Catalysed by 3-deoxy-7-phosphoheptulonate synthase / chorismate mutase: MVE64_07280.
2. 2-Dehydro-3-deoxy-D-arabino-heptonate 7-phosphate <=> 3-Dehydroquinate. Reaction R03083. No gene is listed for this step.
3. 3-Dehydroquinate <=> 3-Dehydroshikimate. 3-Dehydroquinate <=> 3-Dehydroshikimate + H2O (R03084, EC 4.2.1.10). Catalysed by 3-dehydroquinate dehydratase II: aroQ (MVE64_05040).
4. 3-Dehydroshikimate <=> Shikimate. Shikimate + NADP+ <=> 3-Dehydroshikimate + NADPH + H+ (R02413, EC 1.1.1.25). Catalysed by shikimate dehydrogenase: aroE (MVE64_06015).
5. Shikimate <=> Shikimate 3-phosphate. ATP + Shikimate <=> ADP + Shikimate 3-phosphate (R02412, EC 2.7.1.71). Catalysed by shikimate kinase: MVE64_05460.
6. Shikimate 3-phosphate <=> 5-O-(1-Carboxyvinyl)-3-phosphoshikimate. Phosphoenolpyruvate + Shikimate 3-phosphate <=> Orthophosphate + 5-O-(1-Carboxyvinyl)-3-phosphoshikimate (R03460, EC 2.5.1.19). Catalysed by 3-phosphoshikimate 1-carboxyvinyltransferase: aroA (MVE64_04100).
7. 5-O-(1-Carboxyvinyl)-3-phosphoshikimate <=> Chorismate. 5-O-(1-Carboxyvinyl)-3-phosphoshikimate <=> Chorismate + Orthophosphate (R01714, EC 4.2.3.5). Catalysed by chorismate synthase: aroC (MVE64_04155).

Tryptophan biosynthesis, chorismate => tryptophan (module M00023, partly present):
1. Chorismate <=> Anthranilate. Chorismate + Ammonia <=> Anthranilate + Pyruvate + H2O (R00985, EC 4.1.3.27). Catalysed by anthranilate synthase component I: trpE (MVE64_04140). Alternatively: Chorismate + L-Glutamine <=> Anthranilate + Pyruvate + L-Glutamate (R00986, EC 4.1.3.27). Catalysed by anthranilate synthase component I: trpE.
2. Anthranilate <=> N-(5-Phospho-D-ribosyl)anthranilate. N-(5-Phospho-D-ribosyl)anthranilate + Diphosphate <=> Anthranilate + 5-Phospho-alpha-D-ribose 1-diphosphate (R01073, EC 2.4.2.18). Catalysed by anthranilate phosphoribosyltransferase: trpD (MVE64_04135).
3. N-(5-Phospho-D-ribosyl)anthranilate <=> 1-(2-Carboxyphenylamino)-1-deoxy-D-ribulose 5-phosphate (R03509, EC 5.3.1.24). Catalysed by phosphoribosylanthranilate isomerase: MVE64_04125.
4. 1-(2-Carboxyphenylamino)-1-deoxy-D-ribulose 5-phosphate <=> Indoleglycerol phosphate. 1-(2-Carboxyphenylamino)-1-deoxy-D-ribulose 5-phosphate <=> Indoleglycerol phosphate + CO2 + H2O (R03508, EC 4.1.1.48). Catalysed by indole-3-glycerol phosphate synthase: trpC (MVE64_04130).
5. Indoleglycerol phosphate <=> L-Tryptophan. L-Serine + Indoleglycerol phosphate <=> L-Tryptophan + D-Glyceraldehyde 3-phosphate + H2O (R02722, EC 4.2.1.20). Catalysed by tryptophan synthase alpha chain: trpA (MVE64_04115); tryptophan synthase beta chain: trpB (MVE64_04120).

Petrobactin biosynthesis, spermidine => petrobactin (module M01060, partly present):
1. 3-Dehydroshikimate <=> 3,4-Dihydroxybenzoate. 3-Dehydroshikimate <=> 3,4-Dihydroxybenzoate + H2O (R01627, EC 4.2.1.118). Catalysed by 3-dehydroshikimate dehydratase: MVE64_10270.
2. 3,4-Dihydroxybenzoate => (3,4-Dihydroxybenzoyl)adenylate. ATP + 3,4-Dihydroxybenzoate <=> Diphosphate + (3,4-Dihydroxybenzoyl)adenylate (R12576, EC 6.2.1.62). Catalysed by 3,4-dihydroxybenzoate---[aryl-carrier protein] ligase: MVE64_10285.
3. (3,4-Dihydroxybenzoyl)adenylate => 3,4-Dihydroxybenzoyl-[aryl-carrier protein]. (3,4-Dihydroxybenzoyl)adenylate + Aryl-carrier protein <=> AMP + 3,4-Dihydroxybenzoyl-[aryl-carrier protein] (R12577, EC 6.2.1.62). Catalysed by 3,4-dihydroxybenzoate---[aryl-carrier protein] ligase: MVE64_10285.
4. New starting compound: Spermidine + Citrate => N-Citryl-spermidine. Reaction R12596. No gene is listed for this step.
5. N-Citryl-spermidine => N8,N'8-Citryl-bis(spermidine). N-Citryl-spermidine + Spermidine + ATP <=> N8,N'8-Citryl-bis(spermidine) + AMP + Diphosphate (R12598, EC 6.3.2.-). Catalysed by 3,4-dihydroxybenzoyl-citryl-spermidine/N-citryl-spermidine--spermidine ligase: MVE64_10295.
6. N8,N'8-Citryl-bis(spermidine) => N1-(3,4-Dihydroxybenzoyl)-N8,N'8-citryl-bis(spermidine). N8,N'8-Citryl-bis(spermidine) + 3,4-Dihydroxybenzoyl-[aryl-carrier protein] <=> N1-(3,4-Dihydroxybenzoyl)-N8,N'8-citryl-bis(spermidine) + Aryl-carrier protein (R12600). Catalysed by petrobactin synthase: MVE64_10275.
